Glycolysis / Gluconeogenesis in Methylomonas koyamae
Subsystem of 07_mko_biomass_model (xinlia/BuildGEM), a genome-scale metabolic model of Methylomonas koyamae. It holds 22 reactions.
The model file names no subsystems; reactions are grouped by the subsystem or pathway that their identifiers have in BiGG, VMH, KEGG or MetaCyc, so a group may be only a fragment of its pathway.

reaction | equation | compartment | EC | gene rule | PMID
Fructose-bisphosphate aldolase | Beta-D-Fructose 1,6-bisphosphate <-> Dihydroxyacetone phosphate + Glyceraldehyde 3-phosphate | cytosol | 4.1.2.13 | - | -
Triose-phosphate isomerase | Dihydroxyacetone phosphate <-> Glyceraldehyde 3-phosphate | cytosol | 5.3.1.1 | - | -
Glyceraldehyde-3-phosphate dehydrogenase | Glyceraldehyde 3-phosphate + NAD+ + Phosphate <-> 3-Phospho-D-glyceroyl phosphate + H+ + NADH | cytosol | 1.2.1.12, 1.2.1.59 | - | -
Phosphoglycerate kinase | ADP + 3-Phospho-D-glyceroyl phosphate <-> 3-Phospho-D-glycerate + ATP | cytosol | 2.7.2.3 | - | -
Phosphoglycerate mutase | 3-Phospho-D-glycerate <-> D-Glycerate 2-phosphate | cytosol | 5.4.2.1, 5.4.2.11, 5.4.2.12 | - | -
Enolase | D-Glycerate 2-phosphate <-> Phosphoenolpyruvate + H2O | cytosol | 4.2.1.11 | - | -
Pyruvate kinase | ADP + H+ + Phosphoenolpyruvate -> ATP + Pyruvate | cytosol | 2.7.1.40 | - | -
Pyruvate-ferredoxin oxidoreductase | CoA + 2 Oxidized ferredoxin + Pyruvate <-> Acetyl-CoA + CO2 + 2 Reduced ferredoxin + H+ | cytosol | 1.2.7.1, 1.2.7.11 | - | -
Phosphoenolpyruvate synthase | ATP + H2O + Pyruvate <-> AMP + 2 H+ + Phosphoenolpyruvate + Phosphate | cytosol | 2.7.9.2 | - | -
phosphoenolpyruvate carboxykinase (diphosphate) | Oxaloacetate + Diphosphate <-> CO2 + Phosphoenolpyruvate + Phosphate | cytosol | 4.1.1.32 | - | -
Pyruvate dehydrogenase (lipoamide) | Thiamine diphosphate + H+ + Pyruvate -> 2-(alpha-Hydroxyethyl)thiamine diphosphate + CO2 | cytosol | 1.2.4.1, 2.2.1.6, 4.1.1.1 | - | -
Pyruvate dehydrogenase (lipoamide) | Lipoamide + 2-(alpha-Hydroxyethyl)thiamine diphosphate -> S-Acetyldihydrolipoamide + Thiamine diphosphate | cytosol | 1.2.4.1 | - | -
Glucokinase/hexokinase (glc-A) | D-Glucose + ATP -> ADP + Alpha-D-glucose 6 phosphate + H+ | cytosol | 2.7.1.1, 2.7.1.2 | - | -
Glucose 6 phosphate isomerase | Beta-D-Fructose 6-phosphate <-> Alpha-D-glucose 6 phosphate | cytosol | 5.3.1.9 | - | -
Glucose-6-phosphate isomerase | Alpha-D-glucose 6 phosphate <-> Beta D glucose 6 phosphate | cytosol | 5.1.3.15, 5.3.1.9 | - | -
Phosphoglucomutase | D-Glucose 1-phosphate <-> Alpha-D-glucose 6 phosphate | cytosol | 5.4.2.2, 5.4.2.5 | - | -
Glucose-6-phosphate isomerase (g6p-A) | Alpha-D-glucose 6 phosphate <-> Beta-D-Fructose 6-phosphate | cytosol | 5.3.1.9 | - | -
Glucokinase | D-Glucose + ATP -> ADP + Beta D glucose 6 phosphate + H+ | cytosol | - | - | -
Alcohol dehydrogenase (ethanol, NADP) | Ethanol + NADP+ <-> Acetaldehyde + H+ + NADPH | cytosol | 1.1.1.1, 1.1.1.184, 1.1.1.2, 1.1.1.21, 1.1.1.71 | - | -
Dihydrolipoamide dehydrogenase | Dihydrolipoamide + NAD+ <-> Lipoamide + NADH + H+ | cytosol | 1.8.1.4 | - | -
Glycine-cleavage complex | Dihydrolipolprotein + NAD+ -> Lipoylprotein + H+ + NADH | cytosol | 1.8.1.4 | - | -
Glucose-1-phosphate adenylyltransferase | ATP + D-Glucose 1-phosphate + H+ <-> ADPglucose + Diphosphate | cytosol | 2.7.7.27 | - | -